linustatin bioactivation in an organism or community that the file does not name
Subsystem of filtered-Reactions.tbl (DriesClose/Validation-PaRMMoSaHN), a genome-scale metabolic model of an organism or community that the file does not name. It holds 15 reactions and 2 genes.

reaction | equation | compartment | EC | gene rule | PMID
rxn00020_c0: cellobiose glucohydrolase | H2O + CELB -> 2 beta-D-Glucose | cytosol | 3.2.1.21 | BPNJPA_02445 or BPNJPA_09500 | -
rxn00222_c0: cellobiose glucohydrolase | H2O + CELB -> 2 D-Glucose | cytosol | 3.2.1.21 | BPNJPA_02445 or BPNJPA_09500 | -
rxn09978_c0: beta-glucosidase (methyl-alpha-D-glucoside) | H2O + alpha-Methyl-D-glucoside <-> D-Glucose + Methanol | cytosol | 3.2.1.21 | BPNJPA_02445 or BPNJPA_09500 | -
rxn09979_c0: beta-glucosidase | H2O + beta-Methylglucoside <-> D-Glucose + Methanol | cytosol | 3.2.1.21 | BPNJPA_02445 or BPNJPA_09500 | -
rxn03402_c0: beta-D-Glucosyl-2-coumarinate glucohydrolase | H2O + beta-D-Glucosyl-2-coumarinate -> D-Glucose + 2-Coumarinate | cytosol | 3.2.1.21 | BPNJPA_02445 or BPNJPA_09500 | -
rxn06403_c0: D-Glucoside glucohydrolase | H2O + D-Glucoside -> D-Glucose + ROH | cytosol | 3.2.1.21 | BPNJPA_02445 or BPNJPA_09500 | -
rxn06823_c0: Cyanoglycoside glucohydrolase | H2O + Cyanoglycoside -> D-Glucose + Cyanohydrin | cytosol | 3.2.1.21 | BPNJPA_02445 or BPNJPA_09500 | -
rxn15007_c0: cellobiose glucohydrolase | H2O + beta-Cellobiose -> 2 beta-D-Glucose | cytosol | 3.2.1.21 | BPNJPA_02445 or BPNJPA_09500 | -
rxn15033_c0: cellobiose glucohydrolase | H2O + alpha-Cellobiose -> 2 ALPHA-D-GLUCOSE | cytosol | 3.2.1.21 | BPNJPA_02445 or BPNJPA_09500 | -
rxn15501_c0: Cyanoglycoside glucohydrolase | H2O + Cyanoglycoside -> beta-D-Glucose + Cyanohydrin | cytosol | 3.2.1.21 | BPNJPA_02445 or BPNJPA_09500 | -
rxn15502_c0: Cyanoglycoside glucohydrolase | H2O + Cyanoglycoside -> Cyanohydrin + ALPHA-D-GLUCOSE | cytosol | 3.2.1.21 | BPNJPA_02445 or BPNJPA_09500 | -
rxn15505_c0: beta-D-Glucosyl-2-coumarinate glucohydrolase | H2O + beta-D-Glucosyl-2-coumarinate -> beta-D-Glucose + 2-Coumarinate | cytosol | 3.2.1.21 | BPNJPA_02445 or BPNJPA_09500 | -
rxn15506_c0: beta-D-Glucosyl-2-coumarinate glucohydrolase | H2O + beta-D-Glucosyl-2-coumarinate -> 2-Coumarinate + ALPHA-D-GLUCOSE | cytosol | 3.2.1.21 | BPNJPA_02445 or BPNJPA_09500 | -
rxn15575_c0: 1,4-beta-D-Glucan glucohydrolase | H2O + Cellulose -> beta-D-Glucose | cytosol | 3.2.1.21 | BPNJPA_02445 or BPNJPA_09500 | -
rxn90112_c0: Extracellular cellulose degradation | 499 H2O + Cellulose-e0 -> 500 D-Glucose | extracellular space | 3.2.1.21 | BPNJPA_02445 or BPNJPA_09500 | -